A KEGG organism pathway
Organism: Enterococcus mundtii (Prokaryotes > Bacteria > Bacilli > Enterococcus)
Projected from a reference pathway through KEGG orthologs, so not all of it need apply to this organism.

## Reactions
* Hydrogen sulfide => L-Cysteine. O-Acetyl-L-serine + Hydrogen sulfide <=> L-Cysteine + Acetate (R00897, EC 2.5.1.47). Catalysed by cysteine synthase: cysK (EMQU_0442), EMQU_1277.

The pathway described above: Sulfur cycle - Enterococcus mundtii
KEGG pathway emu01320
Class: Pathway map

## Modules complete in this genome
* Cysteine biosynthesis, serine => cysteine (M00021)
